Glycerolipid metabolism in Campylobacter jejuni subsp. jejuni 00-2425
Subsystem of 1357994.3 (emmamglass/PATHGENN), a genome-scale metabolic model of Campylobacter jejuni subsp. jejuni 00-2425. It holds 4 reactions and 5 genes.
The model file names no subsystems; reactions are grouped by the subsystem or pathway that their identifiers have in BiGG, VMH, KEGG or MetaCyc, so a group may be only a fragment of its pathway.
The model names genes by KEGG entries, such as rxy:Rxyl_0854. These are probably homologs, not this organism's own genes.

reaction | equation | compartment | EC | gene rule | PMID
rxn06850_c: Phosphatidylglycerol:Membrane-Derived-Oligosaccharide-D-Glucose Glycerophosphotransferase | Phosphatidylglycerol + Diglucosyl-diacylglycerol <=> Glycerophosphoglycoglycerolipid + 1,2-Diacyl-sn-glycerol | cytosol | 2.7.8.20 | rxy:Rxyl_0854 or pom:MED152_04280 | -
rxn06219_c: UDPglucose:1,2-diacylglycerol 3-D-glucosyltransferase | UDP-glucose + 1,2-Diacyl-sn-glycerol <=> Glcbeta1->3acyl2Gro + UDP | cytosol | 2.4.1.157, 2.4.1.336 | mpz:Marpi_0366 | -
rxn06139_c: ATP:1,2-diacylglycerol 3-phosphotransferase | ATP + 1,2-Diacyl-sn-glycerol <=> 1,2-diacyl-sn-glycerol 3-phosphate + ADP + H+ | cytosol | 2.7.1.107 | cjej:N564_00242 or apr:Apre_0330 | -
rxn00615_c: ATP:glycerol 3-phosphotransferase | Glycerol + ATP <=> ADP + H+ + Glycerol-3-phosphate | cytosol | 2.7.1.30 | - | -